Aromatic Compounds Degradation, Gallic acid Metabolism in an organism or community that the file does not name
Subsystem of 4359 (SBRG/Pseudomonas_putida_GEMs), a genome-scale metabolic model of an organism or community that the file does not name. It holds 4 reactions and 5 genes.
The model file names no subsystems; reactions are grouped by the subsystem or pathway that their identifiers have in BiGG, VMH, KEGG or MetaCyc, so a group may be only a fragment of its pathway.

1. Gallic acid dioxygenase
   Gallic acid + O2 -> 2 H+ + 4-oxalomesaconate (keto form)  (cytosol)
   Genes: glllA

2. 4 oxalmesaconate isomerase, EC 5.3.3.10
   4-oxalomesaconate (keto form) <-> 4-Carboxy-2-hydroxyhexa-2,4-dienedioate  (cytosol)
   Genes: PP_2513

3. 4 oxalmesaconate hydratase, EC 4.2.1.80
   H2O + 4-Carboxy-2-hydroxyhexa-2,4-dienedioate -> 4-oxalcitromalate  (cytosol)
   Genes: gllB or 12633_02713

4. 4 oxalcitromalate aldolase, EC 4.1.3.17
   4-oxalcitromalate -> Oxaloacetate + Pyruvate  (cytosol)
   Genes: PP_2514

Genes: glllA, PP_2514, gllB, 12633_02713, PP_2513